Suppl1_candida_albicans_GSMM (mohammadmirhakkak/Calbicans_LRhamnosus_EpithelialCells_Interaction): D-Arginine and D-ornithine metabolism
Organism: an organism or community that the file does not name
4 reactions.
The model file names no subsystems; reactions are grouped by the subsystem or pathway that their identifiers have in BiGG, VMH, KEGG or MetaCyc, so a group may be only a fragment of its pathway.

reaction | equation | compartment | EC | gene rule | PMID
D-Arginine:oxygen oxidoreductase (deaminating) | H2O + oxygen + D-2-Amino-5-guanidinovaleric acid => H2O2 + NH3 + 2-ketoarginine | cytosol | - | - | -
ornithine racemase | L-ornithine <=> D-ornithine | cytosol | - | - | -
D-Ornithine:oxygen oxidoreductase (deaminating) | H2O + oxygen + D-ornithine => H2O2 + 2-keto-ornithine + NH3 | cytosol | - | - | -
D-Arginine amidinohydrolase | H2O + D-2-Amino-5-guanidinovaleric acid <=> urea + D-ornithine | cytosol | - | - | -